AGORA2 Staphylococcus aureus M0273: Tyrosine metabolism
Organism: Staphylococcus aureus M0273
3 reactions and 4 genes.

1. prephenate dehydrogenase (PPND), EC 1.3.1.12
   NAD+ + Prephenate => 3-(4-hydroxyphenyl)pyruvate + CO2 + NADH  (cytosol)
   Genes: 1224925.3.2179_15.peg

2. Tyrosine Transaminase (TYRTA), EC 2.6.1.1, 2.6.1.5, 2.6.1.57, 2.6.1.9
   2-Oxoglutarate + L-tyrosine <=> 3-(4-hydroxyphenyl)pyruvate + L-glutamate  (cytosol)
   Genes: 1224925.3.1511_17.peg or 1224925.3.78_21.peg

3. PrephenateNADP+ oxidoreductase(decarboxylating) (PPND2), EC 1.3.1.13
   NADP+ + Prephenate => 3-(4-hydroxyphenyl)pyruvate + CO2 + NADPH  (cytosol)
   Genes: B958_RS14885